Vitamin A metabolism in Escherichia coli KTE23
Subsystem of AGORA2 Escherichia coli KTE23, a genome-scale metabolic model of Escherichia coli KTE23, version 2.01. It holds 4 reactions and 13 genes.

- NAD+ + All-trans-Retinol ⇌ H+ + NADH + All-trans-Retinal in the cytosol. Retinol Dehydrogenase (All-Trans) (EC 1.1.1.1, 1.1.1.105), encoded by WEE_RS17210 or WEE_RS18670 or WP_001314371.1 or WP_001524289.1 or WP_001058802.1 or WEE_RS13295 or WEE_RS02815 or WEE_RS14200 or WEE_RS21165.
- All-trans-Retinol ⇌ 11-cis-retinol in the cytosol. Retinol Isomerase (11-Cis) (EC 5.2.1.7), encoded by WP_001216325.1.
- Palmitoyl-CoA (n-C16:0CoA) + 11-cis-retinol ⇌ 11-Cis-Retinyl-Palmitate + CoA in the cytosol. Long-Chain-Alcohol O-Fatty-Acyltransferase (EC 2.3.1.75, 2.3.1.76, 2.3.1.135), encoded by WP_001525294.1 or WP_000086709.1 or WEE_RS09370.
- Acyl coenzyme A + All-trans-Retinol ⇌ Retinyl Ester + CoA + H+ in the cytosol. Acyl-CoA:retinol O-acyltransferase, encoded by WEE_RS09370 or WP_001525294.1 or WP_000086709.1.

Genes: WP_001525294.1, WP_000086709.1, WEE_RS09370, WEE_RS17210, WEE_RS18670, WP_001314371.1, WP_001524289.1, WP_001058802.1, WEE_RS13295, WEE_RS02815, WEE_RS14200, WEE_RS21165, WP_001216325.1